One subsystem of Path2Models BMID000000141326, a genome-scale metabolic model of Streptococcus pneumoniae (strain ATCC 700669 / Spain 23F-1): 1 reaction and 1 gene.
The model assigns no subsystems; reactions are grouped by the KEGG pathway of their KEGG reaction, so a group may be only a fragment of its pathway. Arrows are two-way because the pipeline did not curate directions.

1. Phosphonoacetate phosphonohydrolase, EC 3.11.1.2
   H2O + hydrogen phosphonatoacetate(2-) <=> H(+) + acetate + phosphate  (intracellular)
   Genes: SPN23F_16160
   KEGG R00318

Subsystem: Phosphonate and phosphinate metabolism